One subsystem of halo_metacycmodel_80 (Halo-GEM), a genome-scale metabolic model of an organism that the file does not name: 3 reactions and 4 genes.

1. gamma-glutamyl-gamma-aminobutyrate hydrolase, EC 3.5.1.94
   4-(gamma-L-glutamylamino)butanoate + H2O → 4-aminobutanoate + L-glutamate  (system)
   Genes: g1470 or g2873

2. glutamate-putrescine ligase, EC 6.3.1.11
   ATP + L-glutamate + putrescine → ADP + gamma-glutamyl-L-putrescine + H+ + phosphate  (system)
   Genes: g1471

3. gamma-glutamylputrescine oxidase
   gamma-glutamyl-L-putrescine + oxygen + H2O → ammonium + 4-(gamma-L-glutamylamino)butanal + hydrogen peroxide  (system)
   Genes: g1472

Genes: g1470, g2873, g1472, g1471

Subsystem: putrescine degradation II